One subsystem of AGORA2 Arcobacter butzleri 7h1h, a genome-scale metabolic model of Arcobacter butzleri 7h1h, version 2.01: 136 reactions and 36 genes.

1. 14-methyl-hexa-decanoyl-ACP[acyl-carrier-protein] transferase, EC 2.3.1.180
   14-methyl-hexa-decanoyl-ACP + CoA ⇌ acyl carrier protein + fa12coa,Anteiso-C17:0 CoA Anteisoheptadecanoyl-CoA  (cytosol)
   Genes: A7H1H_RS07785 or WP_020848246.1

2. 2-methylbutanoyl-CoA[acyl-carrier-protein] transferase, EC 2.3.1.180
   2-methylbutanoyl-CoA(4-) + acyl carrier protein ⇌ 2-methylbutanoyl-ACP,2-methylbutyryl-ACP + CoA  (cytosol)
   Genes: A7H1H_RS07785 or WP_020848246.1

3. 12-methyl-tetra-decanoyl-ACP[acyl-carrier-protein] transferase, EC 2.3.1.180
   12-methyl-tetra-decanoyl-ACP + CoA ⇌ acyl carrier protein + fa4coa,Anteiso-C15:0 CoA Anteisopentadecanoyl-CoA  (cytosol)
   Genes: A7H1H_RS07785 or WP_020848246.1

4. 2-methylpropionyl-CoA[acyl-carrier-protein] transferase, EC 2.3.1.180
   acyl carrier protein + isobutyryl-CoA(4-) ⇌ 2-methylpropionyl-ACP,isobutyryl-ACP + CoA  (cytosol)
   Genes: WP_020848246.1 or A7H1H_RS07785

5. 14-methyl-pentadecanoyl-ACP[acyl-carrier-protein] transferase, EC 2.3.1.180
   14-methyl-pentadecanoyl-ACP + CoA ⇌ acyl carrier protein + fa6coa,Iso-C16:0 CoA Isohexadecanoyl-CoA  (cytosol)
   Genes: A7H1H_RS07785 or WP_020848246.1

6. 15-methyl-hexa-decanoyl-ACP[acyl-carrier-protein] transferase, EC 2.3.1.180
   15-methyl-hexa-decanoyl-ACP + CoA ⇌ acyl carrier protein + fa11coa, Iso-C17:0 CoA Isoheptadecanoyl-CoA  (cytosol)
   Genes: WP_020848246.1 or A7H1H_RS07785

7. 13-methyl-tetra-decanoyl-ACP[acyl-carrier-protein] transferase, EC 2.3.1.180
   13-methyl-tetra-decanoyl-ACP + CoA ⇌ acyl carrier protein + fa3coa,Iso-C15:0 CoA Isopentadecanoyl-CoA  (cytosol)
   Genes: A7H1H_RS07785 or WP_020848246.1

8. 12-methyl-tridecanoyl-ACP[acyl-carrier-protein] transferase, EC 2.3.1.180
   12-methyl-tridecanoyl-ACP + CoA ⇌ acyl carrier protein + fa1coa,Iso-C14:0 CoA Isotetradecanoyl-CoA  (cytosol)
   Genes: A7H1H_RS07785 or WP_020848246.1

9. 3-methylbutanoyl-CoA[acyl-carrier-protein] transferase, EC 2.3.1.180
   acyl carrier protein + Isovaleryl-CoA ⇌ 3-methylbutanoyl-ACP,isovaleryl-ACP + CoA  (cytosol)
   Genes: WP_020848246.1 or A7H1H_RS07785

10. hexadecanoyl-ACP[acyl-carrier-protein] transferase, EC 2.3.1.180
   CoA + Palmitoyl-ACP (n-C16:0ACP) ⇌ acyl carrier protein + Palmitoyl-CoA (n-C16:0CoA)  (cytosol)
   Genes: WP_020848246.1 or A7H1H_RS07785

11. stearyl-ACP[acyl-carrier-protein] transferase, EC 2.3.1.180
   CoA + Octadecanoyl-ACP (n-C18:0ACP) ⇌ acyl carrier protein + Stearoyl-CoA (n-C18:0CoA)  (cytosol)
   Genes: A7H1H_RS07785 or WP_020848246.1

12. tetradecanoyl-ACP[acyl-carrier-protein] transferase, EC 2.3.1.180
   CoA + Myristoyl-ACP (n-C14:0ACP) ⇌ acyl carrier protein + Tetradecanoyl-CoA (n-C14:0CoA)  (cytosol)
   Genes: A7H1H_RS07785 or WP_020848246.1

13. myristoyl-1-acylglycerol-3-phosphate O-acyltransferase, EC 2.3.1.51
   1-tetradecanoyl-sn-glycerol 3-phosphate + Tetradecanoyl-CoA (n-C14:0CoA) → CoA + 1,2-ditetradecanoyl-sn-glycerol 3-phosphate  (cytosol)
   Genes: A7H1H_RS10075

14. CDP-diacylglycerol synthetase (n-C14:0), EC 2.7.7.41
   CTP + H+ + 1,2-ditetradecanoyl-sn-glycerol 3-phosphate → CDP-1,2-ditetradecanoylglycerol + Diphosphate  (cytosol)
   Genes: A7H1H_RS00825

15. Phosphatidylglycerol synthase (n-C14:0), EC 2.7.8.5
   CDP-1,2-ditetradecanoylglycerol + Glycerol 3-phosphate → CMP + H+ + Phosphatidylglycerophosphate (ditetradecanoyl, n-C14:0)  (cytosol)
   Genes: WP_020847719.1 or A7H1H_RS04320

16. phosphatidylglycerol phosphate phosphatase (n-C14:0), EC 3.1.3.27
   H2O + Phosphatidylglycerophosphate (ditetradecanoyl, n-C14:0) → Phosphatidylglycerol (ditetradecanoyl, n-C14:0) + phosphate  (cytosol)
   Genes: WP_020847197.1 or A7H1H_RS00625

17. Phosphatidylserine syntase (n-C14:0), EC 2.7.8.8
   CDP-1,2-ditetradecanoylglycerol + L-serine → CMP + H+ + phosphatidylserine (ditetradecanoyl, n-C14:0)  (cytosol)
   Genes: A7H1H_RS05615

18. Phosphatidylserine decarboxylase (n-C14:0), EC 4.1.1.65
   H+ + phosphatidylserine (ditetradecanoyl, n-C14:0) → CO2 + phosphatidylethanolamine (ditetradecanoyl, n-C14:0)  (cytosol)
   Genes: WP_020848591.1 or A7H1H_RS10415

19. stearoyl-1-acylglycerol-3-phosphate O-acyltransferase, EC 2.3.1.51
   1-octadecanoyl-sn-glycerol 3-phosphate + Stearoyl-CoA (n-C18:0CoA) → CoA + 1,2-dioctadecanoyl-sn-glycerol 3-phosphate  (cytosol)
   Genes: A7H1H_RS10075

20. CDP-diacylglycerol synthetase (n-C18:0), EC 2.7.7.41
   CTP + H+ + 1,2-dioctadecanoyl-sn-glycerol 3-phosphate → CDP-1,2-dioctadecanoylglycerol + Diphosphate  (cytosol)
   Genes: A7H1H_RS00825

21. Phosphatidylglycerol synthase (n-C18:0), EC 2.7.8.5
   CDP-1,2-dioctadecanoylglycerol + Glycerol 3-phosphate → CMP + H+ + Phosphatidylglycerophosphate (dioctadecanoyl, n-C18:0)  (cytosol)
   Genes: WP_020847719.1 or A7H1H_RS04320

22. phosphatidylglycerol phosphate phosphatase (n-C18:0), EC 3.1.3.27
   H2O + Phosphatidylglycerophosphate (dioctadecanoyl, n-C18:0) → Phosphatidylglycerol (dioctadecanoyl, n-C18:0) + phosphate  (cytosol)
   Genes: A7H1H_RS00625 or WP_020847197.1

23. stearoyl-cardiolipin synthase, EC 2.7.8.-
   2 Phosphatidylglycerol (dioctadecanoyl, n-C18:0) ⇌ cardiolipin (tetraoctadecanoyl, n-C18:0) + Glycerol  (cytosol)

24. anteisoheptadecanoyl-cardiolipin synthase, EC 2.7.8.-
   2 Phosphatidylglycerol (14-methyl-hexadecanoyl, anteiso-C17) ⇌ cardiolipin (14-methyl-hexadecanoyl, anteiso-C17) + Glycerol  (cytosol)

25. isoheptadecanoyl-cardiolipin synthase, EC 2.7.8.-
   2 Phosphatidylglycerol (15-methyl-hexadecanoyl, iso-C17) ⇌ cardiolipin (15-methyl-hexadecanoyl, iso-C17) + Glycerol  (cytosol)

26. Phosphatidylserine syntase (n-C18:0), EC 2.7.8.8
   CDP-1,2-dioctadecanoylglycerol + L-serine → CMP + H+ + phosphatidylserine (dioctadecanoyl, n-C18:0)  (cytosol)
   Genes: A7H1H_RS05615

27. Phosphatidylserine decarboxylase (n-C18:0), EC 4.1.1.65
   H+ + phosphatidylserine (dioctadecanoyl, n-C18:0) → CO2 + phosphatidylethanolamine (dioctadecanoyl, n-C18:0)  (cytosol)
   Genes: WP_020848591.1 or A7H1H_RS10415

28. palmitoyl-1-acylglycerol-3-phosphate O-acyltransferase, EC 2.3.1.51
   1-hexadecanoyl-sn-glycerol 3-phosphate + Palmitoyl-CoA (n-C16:0CoA) → CoA + 1,2-dihexadecanoyl-sn-glycerol 3-phosphate  (cytosol)
   Genes: A7H1H_RS10075

29. CDP-diacylglycerol synthetase (n-C16:0), EC 2.7.7.41
   CTP + H+ + 1,2-dihexadecanoyl-sn-glycerol 3-phosphate → CDP-1,2-dihexadecanoylglycerol + Diphosphate  (cytosol)
   Genes: A7H1H_RS00825

30. Phosphatidylglycerol synthase (n-C16:0), EC 2.7.8.5
   CDP-1,2-dihexadecanoylglycerol + Glycerol 3-phosphate → CMP + H+ + Phosphatidylglycerophosphate (dihexadecanoyl, n-C16:0)  (cytosol)
   Genes: WP_020847719.1 or A7H1H_RS04320

31. phosphatidylglycerol phosphate phosphatase (n-C16:0), EC 3.1.3.27
   H2O + Phosphatidylglycerophosphate (dihexadecanoyl, n-C16:0) → Phosphatidylglycerol (dihexadecanoyl, n-C16:0) + phosphate  (cytosol)
   Genes: A7H1H_RS00625 or WP_020847197.1

32. Phosphatidylserine syntase (n-C16:0), EC 2.7.8.8
   CDP-1,2-dihexadecanoylglycerol + L-serine → CMP + H+ + phosphatidylserine (dihexadecanoyl, n-C16:0)  (cytosol)
   Genes: A7H1H_RS05615

33. Phosphatidylserine decarboxylase (n-C16:0), EC 4.1.1.65
   H+ + phosphatidylserine (dihexadecanoyl, n-C16:0) → CO2 + phosphatidylethanolamine (dihexadecanoyl, n-C16:0)  (cytosol)
   Genes: WP_020848591.1 or A7H1H_RS10415

34. isotetradecanoyl-1-acylglycerol-3-phosphate O-acyltransferase, EC 2.3.1.51
   1-isotetradecanoyl-sn-glycerol 3-phosphate (12-methyl-tridecanoyl, iso-C14) + fa1coa,Iso-C14:0 CoA Isotetradecanoyl-CoA → CoA + H+ + 1,2-diisotetradecanoyl-sn-glycerol 3-phosphate (12-methyl-tridecanoyl, iso-C14)  (cytosol)
   Genes: A7H1H_RS10075

35. isotetradecanoyl-phosphatidate cytidylyltransferase, EC 2.7.7.41
   CTP + H+ + 1,2-diisotetradecanoyl-sn-glycerol 3-phosphate (12-methyl-tridecanoyl, iso-C14) → CDP-1,2-diisotetradecanoylglycerol (12-methyl-tridecanoyl, iso-C14) + Diphosphate  (cytosol)
   Genes: A7H1H_RS00825

36. isotetradecanoyl-CDPdiacylglycerolsn-glycerol-3-phosphate 3-phosphatidyltransferase, EC 2.7.8.5
   CDP-1,2-diisotetradecanoylglycerol (12-methyl-tridecanoyl, iso-C14) + Glycerol 3-phosphate → CMP + H+ + Phosphatidylglycerophosphate (12-methyltridecanoyl, iso-C14)  (cytosol)
   Genes: WP_020847719.1 or A7H1H_RS04320

37. isotetradecanoyl-Phosphatidylglycerophosphate phosphohydrolase, EC 3.1.3.27
   H2O + Phosphatidylglycerophosphate (12-methyltridecanoyl, iso-C14) → Phosphatidylglycerol (12-methyltridecanoyl, iso-C14) + phosphate  (cytosol)
   Genes: A7H1H_RS00625 or WP_020847197.1

38. isotetradecanoyl-CDPdiacylglycerol-serine O-phosphatidyltransferase, EC 2.7.8.8
   CDP-1,2-diisotetradecanoylglycerol (12-methyl-tridecanoyl, iso-C14) + L-serine → CMP + H+ + Phosphatidylserine (12-methyl-tridecanoyl, iso-C14)  (cytosol)
   Genes: A7H1H_RS05615

39. isotetradecanoyl-phosphatidylserine decarboxylase, EC 4.1.1.65
   H+ + Phosphatidylserine (12-methyl-tridecanoyl, iso-C14) → CO2 + Phosphatidylethanolamine (12-methyl-tridecanoyl, iso-C14)  (cytosol)
   Genes: A7H1H_RS10415 or WP_020848591.1

40. isotetradecanoyl-glycerol-3-phosphate O-acyltransferase, EC 2.3.1.15
   Glycerol 3-phosphate + H+ + fa1coa,Iso-C14:0 CoA Isotetradecanoyl-CoA → 1-isotetradecanoyl-sn-glycerol 3-phosphate (12-methyl-tridecanoyl, iso-C14) + CoA  (cytosol)
   Genes: WP_014469337.1 or (A7H1H_RS01455 and A7H1H_RS09655)

41. isopentadecanoyl-1-acylglycerol-3-phosphate O-acyltransferase, EC 2.3.1.51
   1-isopentadecanoyl-sn-glycerol 3-phosphate (13-methyl-tetradecanoyl, iso-C15) + fa3coa,Iso-C15:0 CoA Isopentadecanoyl-CoA → CoA + H+ + 1,2-diisopentadecanoyl-sn-glycerol 3-phosphate (13-methyl-tetradecanoyl, iso-C15)  (cytosol)
   Genes: A7H1H_RS10075

42. isopentadecanoyl-phosphatidate cytidylyltransferase, EC 2.7.7.41
   CTP + H+ + 1,2-diisopentadecanoyl-sn-glycerol 3-phosphate (13-methyl-tetradecanoyl, iso-C15) → CDP-1,2-diisopentadecanoylglycerol (13-methyl-tetradecanoyl, iso-C15) + Diphosphate  (cytosol)
   Genes: A7H1H_RS00825

43. isopentadecanoyl-CDPdiacylglycerolsn-glycerol-3-phosphate 3-phosphatidyltransferase, EC 2.7.8.5
   CDP-1,2-diisopentadecanoylglycerol (13-methyl-tetradecanoyl, iso-C15) + Glycerol 3-phosphate → CMP + H+ + Phosphatidylglycerophosphate (13-methyltetradecanoyl, iso-C15)  (cytosol)
   Genes: WP_020847719.1 or A7H1H_RS04320

44. isopentadecanoyl-Phosphatidylglycerophosphate phosphohydrolase, EC 3.1.3.27
   H2O + Phosphatidylglycerophosphate (13-methyltetradecanoyl, iso-C15) → Phosphatidylglycerol (13-methyltetradecanoyl, iso-C15) + phosphate  (cytosol)
   Genes: WP_020847197.1 or A7H1H_RS00625

45. isopentadecanoyl-CDPdiacylglycerol-serine O-phosphatidyltransferase, EC 2.7.8.8
   CDP-1,2-diisopentadecanoylglycerol (13-methyl-tetradecanoyl, iso-C15) + L-serine → CMP + H+ + Phosphatidylserine (13-methyl-tetradecanoyl, iso-C15)  (cytosol)
   Genes: A7H1H_RS05615

46. isopentadecanoyl-phosphatidylserine decarboxylase, EC 4.1.1.65
   H+ + Phosphatidylserine (13-methyl-tetradecanoyl, iso-C15) → CO2 + Phosphatidylethanolamine (13-methyl-tetradecanoyl, iso-C15)  (cytosol)
   Genes: A7H1H_RS10415 or WP_020848591.1

47. isopentadecanoyl-glycerol-3-phosphate O-acyltransferase, EC 2.3.1.15
   Glycerol 3-phosphate + H+ + fa3coa,Iso-C15:0 CoA Isopentadecanoyl-CoA → 1-isopentadecanoyl-sn-glycerol 3-phosphate (13-methyl-tetradecanoyl, iso-C15) + CoA  (cytosol)
   Genes: WP_014469337.1 or (A7H1H_RS01455 and A7H1H_RS09655)

48. isoheptadecanoyl-1-acylglycerol-3-phosphate O-acyltransferase, EC 2.3.1.51
   1-isoheptadecanoyl-sn-glycerol 3-phosphate (15-methyl-hexadecanoyl, iso-C17) + fa11coa, Iso-C17:0 CoA Isoheptadecanoyl-CoA → CoA + 1,2-diisoheptadecanoyl-sn-glycerol 3-phosphate (15-methyl-hexadecanoyl, iso-C17)  (cytosol)
   Genes: A7H1H_RS10075

49. isoheptadecanoyl-phosphatidate cytidylyltransferase, EC 2.7.7.41
   CTP + H+ + 1,2-diisoheptadecanoyl-sn-glycerol 3-phosphate (15-methyl-hexadecanoyl, iso-C17) → CDP-1,2-diisoheptadecanoylglycerol (15-methyl-hexadecanoyl, iso-C17) + Diphosphate  (cytosol)
   Genes: A7H1H_RS00825

50. isoheptadecanoyl-CDPdiacylglycerolsn-glycerol-3-phosphate 3-phosphatidyltransferase, EC 2.7.8.5
   CDP-1,2-diisoheptadecanoylglycerol (15-methyl-hexadecanoyl, iso-C17) + Glycerol 3-phosphate → CMP + H+ + Phosphatidylglycerophosphate (15-methyl-hexadecanoyl, iso-C17)  (cytosol)
   Genes: A7H1H_RS04320 or WP_020847719.1

51. isoheptadecanoyl-Phosphatidylglycerophosphate phosphohydrolase, EC 3.1.3.27
   H2O + Phosphatidylglycerophosphate (15-methyl-hexadecanoyl, iso-C17) → Phosphatidylglycerol (15-methyl-hexadecanoyl, iso-C17) + phosphate  (cytosol)
   Genes: A7H1H_RS00625 or WP_020847197.1

52. isoheptadecanoyl-CDPdiacylglycerol-serine O-phosphatidyltransferase, EC 2.7.8.8
   CDP-1,2-diisoheptadecanoylglycerol (15-methyl-hexadecanoyl, iso-C17) + L-serine → CMP + H+ + Phosphatidylserine (15-methyl-hexadecanoyl, iso-C17)  (cytosol)
   Genes: A7H1H_RS05615

53. isoheptadecanoyl-phosphatidylserine decarboxylase, EC 4.1.1.65
   H+ + Phosphatidylserine (15-methyl-hexadecanoyl, iso-C17) → CO2 + Phosphatidylethanolamine (15-methyl-hexadecanoyl, iso-C17)  (cytosol)
   Genes: WP_020848591.1 or A7H1H_RS10415

54. isoheptadecanoyl-glycerol-3-phosphate O-acyltransferase, EC 2.3.1.15
   Glycerol 3-phosphate + fa11coa, Iso-C17:0 CoA Isoheptadecanoyl-CoA → 1-isoheptadecanoyl-sn-glycerol 3-phosphate (15-methyl-hexadecanoyl, iso-C17) + CoA  (cytosol)
   Genes: WP_014469337.1 or (A7H1H_RS09655 and A7H1H_RS01455)

55. isohexadecanoyl-1-acylglycerol-3-phosphate O-acyltransferase, EC 2.3.1.51
   1-isohexadecanoyl-sn-glycerol 3-phosphate (14-methyl-pentadecanoyl, iso-C16) + fa6coa,Iso-C16:0 CoA Isohexadecanoyl-CoA → CoA + H+ + 1,2-diisohexadecanoyl-sn-glycerol 3-phosphate (14-methyl-pentadecanoyl, iso-C16)  (cytosol)
   Genes: A7H1H_RS10075

56. isohexadecanoyl-phosphatidate cytidylyltransferase, EC 2.7.7.41
   CTP + H+ + 1,2-diisohexadecanoyl-sn-glycerol 3-phosphate (14-methyl-pentadecanoyl, iso-C16) → CDP-1,2-diisohexadecanoylglycerol (14-methyl-pentadecanoyl, iso-C16) + Diphosphate  (cytosol)
   Genes: A7H1H_RS00825

57. isohexadecanoyl-CDPdiacylglycerolsn-glycerol-3-phosphate 3-phosphatidyltransferase, EC 2.7.8.5
   CDP-1,2-diisohexadecanoylglycerol (14-methyl-pentadecanoyl, iso-C16) + Glycerol 3-phosphate → CMP + H+ + Phosphatidylglycerophosphate (14-methylpentadecanoyl, iso-C16)  (cytosol)
   Genes: WP_020847719.1 or A7H1H_RS04320

58. isohexadecanoyl-Phosphatidylglycerophosphate phosphohydrolase, EC 3.1.3.27
   H2O + Phosphatidylglycerophosphate (14-methylpentadecanoyl, iso-C16) → Phosphatidylglycerol (14-methylpentadecanoyl, iso-C16) + phosphate  (cytosol)
   Genes: WP_020847197.1 or A7H1H_RS00625

59. isohexadecanoyl-CDPdiacylglycerol-serine O-phosphatidyltransferase, EC 2.7.8.8
   CDP-1,2-diisohexadecanoylglycerol (14-methyl-pentadecanoyl, iso-C16) + L-serine → CMP + H+ + Phosphatidylserine (14-methyl-pentadecanoyl, iso-C16)  (cytosol)
   Genes: A7H1H_RS05615

60. isohexadecanoyl-phosphatidylserine decarboxylase, EC 4.1.1.65
   H+ + Phosphatidylserine (14-methyl-pentadecanoyl, iso-C16) → CO2 + Phosphatidylethanolamine (14-methyl-pentadecanoyl, iso-C16)  (cytosol)
   Genes: WP_020848591.1 or A7H1H_RS10415

61. isohexadecanoyl-glycerol-3-phosphate O-acyltransferase, EC 2.3.1.15
   Glycerol 3-phosphate + H+ + fa6coa,Iso-C16:0 CoA Isohexadecanoyl-CoA → 1-isohexadecanoyl-sn-glycerol 3-phosphate (14-methyl-pentadecanoyl, iso-C16) + CoA  (cytosol)
   Genes: WP_014469337.1 or (A7H1H_RS09655 and A7H1H_RS01455)

62. anteisopentadecanoyl-1-acylglycerol-3-phosphate O-acyltransferase, EC 2.3.1.51
   1-anteisopentadecanoyl-sn-glycerol 3-phosphate (12-methyl-tetradecanoyl, anteiso-C15) + fa4coa,Anteiso-C15:0 CoA Anteisopentadecanoyl-CoA → CoA + H+ + 1,2-dianteisopentadecanoyl-sn-glycerol 3-phosphate (12-methyl-tetradecanoyl, anteiso-C15)  (cytosol)
   Genes: A7H1H_RS10075

63. anteisopentadecanoyl-phosphatidate cytidylyltransferase, EC 2.7.7.41
   CTP + H+ + 1,2-dianteisopentadecanoyl-sn-glycerol 3-phosphate (12-methyl-tetradecanoyl, anteiso-C15) → CDP-1,2-dianteisopentadecanoylglycerol (12-methyl-tetradecanoyl, anteiso-C15) + Diphosphate  (cytosol)
   Genes: A7H1H_RS00825

64. anteisopentadecanoyl-CDPdiacylglycerolsn-glycerol-3-phosphate 3-phosphatidyltransferase, EC 2.7.8.5
   CDP-1,2-dianteisopentadecanoylglycerol (12-methyl-tetradecanoyl, anteiso-C15) + Glycerol 3-phosphate → CMP + H+ + Phosphatidylglycerophosphate (12-methyl-tetradecanoyl, anteiso-C15)  (cytosol)
   Genes: WP_020847719.1 or A7H1H_RS04320

65. anteisopentadecanoyl-Phosphatidylglycerophosphate phosphohydrolase, EC 3.1.3.27
   H2O + Phosphatidylglycerophosphate (12-methyl-tetradecanoyl, anteiso-C15) → Phosphatidylglycerol (12-methyl-tetradecanoyl, anteiso-C15) + phosphate  (cytosol)
   Genes: A7H1H_RS00625 or WP_020847197.1

66. anteisopentadecanoyl-CDPdiacylglycerol-serine O-phosphatidyltransferase, EC 2.7.8.8
   CDP-1,2-dianteisopentadecanoylglycerol (12-methyl-tetradecanoyl, anteiso-C15) + L-serine → CMP + H+ + Phosphatidylserine (12-methyl-tetradecanoyl, anteiso-C15)  (cytosol)
   Genes: A7H1H_RS05615

67. anteisopentadecanoyl-phosphatidylserine decarboxylase, EC 4.1.1.65
   H+ + Phosphatidylserine (12-methyl-tetradecanoyl, anteiso-C15) → CO2 + Phosphatidylethanolamine (12-methyl-tetradecanoyl, anteiso-C15)  (cytosol)
   Genes: WP_020848591.1 or A7H1H_RS10415

68. anteisopentadecanoyl-glycerol-3-phosphate O-acyltransferase, EC 2.3.1.15
   fa4coa,Anteiso-C15:0 CoA Anteisopentadecanoyl-CoA + Glycerol 3-phosphate + H+ → 1-anteisopentadecanoyl-sn-glycerol 3-phosphate (12-methyl-tetradecanoyl, anteiso-C15) + CoA  (cytosol)
   Genes: WP_014469337.1 or (A7H1H_RS01455 and A7H1H_RS09655)

69. anteisoheptadecanoyl-1-acylglycerol-3-phosphate O-acyltransferase, EC 2.3.1.51
   1-anteisoheptadecanoyl-sn-glycerol 3-phosphate (14-methyl-hexadecanoyl, anteiso-C17) + fa12coa,Anteiso-C17:0 CoA Anteisoheptadecanoyl-CoA → CoA + 1,2-dianteisoheptadecanoyl-sn-glycerol 3-phosphate (14-methyl-hexadecanoyl, anteiso-C17)  (cytosol)
   Genes: A7H1H_RS10075

70. anteisoheptadecanoyl-phosphatidate cytidylyltransferase, EC 2.7.7.41
   CTP + H+ + 1,2-dianteisoheptadecanoyl-sn-glycerol 3-phosphate (14-methyl-hexadecanoyl, anteiso-C17) → CDP-1,2-dianteisoheptadecanoylglycerol (14-methyl-hexadecanoyl, anteiso-C17) + Diphosphate  (cytosol)
   Genes: A7H1H_RS00825

71. anteisoheptadecanoyl-CDPdiacylglycerolsn-glycerol-3-phosphate 3-phosphatidyltransferase, EC 2.7.8.5
   CDP-1,2-dianteisoheptadecanoylglycerol (14-methyl-hexadecanoyl, anteiso-C17) + Glycerol 3-phosphate → CMP + H+ + Phosphatidylglycerophosphate (14-methyl-hexadecanoyl, anteiso-C17)  (cytosol)
   Genes: WP_020847719.1 or A7H1H_RS04320

72. anteisoheptadecanoyl-Phosphatidylglycerophosphate phosphohydrolase, EC 3.1.3.27
   H2O + Phosphatidylglycerophosphate (14-methyl-hexadecanoyl, anteiso-C17) → Phosphatidylglycerol (14-methyl-hexadecanoyl, anteiso-C17) + phosphate  (cytosol)
   Genes: WP_020847197.1 or A7H1H_RS00625

73. anteisoheptadecanoyl-CDPdiacylglycerol-serine O-phosphatidyltransferase, EC 2.7.8.8
   CDP-1,2-dianteisoheptadecanoylglycerol (14-methyl-hexadecanoyl, anteiso-C17) + L-serine → CMP + H+ + Phosphatidylserine (14-methyl-hexadecanoyl, anteiso-C17)  (cytosol)
   Genes: A7H1H_RS05615

74. anteisoheptadecanoyl-phosphatidylserine decarboxylase, EC 4.1.1.65
   H+ + Phosphatidylserine (14-methyl-hexadecanoyl, anteiso-C17) → CO2 + Phosphatidylethanolamine (14-methyl-hexadecanoyl, anteiso-C17)  (cytosol)
   Genes: A7H1H_RS10415 or WP_020848591.1

75. anteisoheptadecanoyl-glycerol-3-phosphate O-acyltransferase, EC 2.3.1.15
   fa12coa,Anteiso-C17:0 CoA Anteisoheptadecanoyl-CoA + Glycerol 3-phosphate → 1-anteisoheptadecanoyl-sn-glycerol 3-phosphate (14-methyl-hexadecanoyl, anteiso-C17) + CoA  (cytosol)
   Genes: WP_014469337.1 or (A7H1H_RS09655 and A7H1H_RS01455)

76. N-Acyl-L-amino-acid amidohydrolase
   N-Acyl-L-amino acid + H2O ⇌ R total + H+ + L-2-Amino acid  (cytosol)
   Genes: WP_004509335.1

77. Choline dehydrogenase (NADP)
   Choline + NADP+ ⇌ betaine aldehyde + H+ + NADPH  (cytosol)
   Genes: A7H1H_RS03775

78. diacylglycerol kinase (n-C12:0), EC 2.7.1.107
   1,2-Diacyl-sn-glycerol (didodecanoyl, n-C12:0) + ATP → ADP + H+ + 1,2-didodecanoyl-sn-glycerol 3-phosphate  (cytosol)
   Genes: A7H1H_RS08590 or WP_020848357.1

79. CDP-diacylglycerol synthetase (n-C12:0), EC 2.7.7.41
   CTP + H+ + 1,2-didodecanoyl-sn-glycerol 3-phosphate → CDP-1,2-didodecanoylglycerol + Diphosphate  (cytosol)
   Genes: A7H1H_RS00825

80. Phosphatidylglycerol synthase (n-C12:0), EC 2.7.8.5
   CDP-1,2-didodecanoylglycerol + Glycerol 3-phosphate → CMP + H+ + Phosphatidylglycerophosphate (didodecanoyl, n-C12:0)  (cytosol)
   Genes: WP_020847719.1 or A7H1H_RS04320

81. phosphatidylglycerol phosphate phosphatase (n-C14:0), EC 3.1.3.27
   H2O + Phosphatidylglycerophosphate (didodecanoyl, n-C12:0) → Phosphatidylglycerol (didodecanoyl, n-C12:0) + phosphate  (cytosol)
   Genes: WP_020847197.1 or A7H1H_RS00625

82. Phosphatidylserine syntase (n-C12:0), EC 2.7.8.8
   CDP-1,2-didodecanoylglycerol + L-serine → CMP + H+ + phosphatidylserine (didodecanoyl, n-C12:0)  (cytosol)
   Genes: A7H1H_RS05615

83. Phosphatidylserine decarboxylase (n-C12:0), EC 4.1.1.65
   H+ + phosphatidylserine (didodecanoyl, n-C12:0) → CO2 + phosphatidylethanolamine (didodecanoyl, n-C12:0)  (cytosol)
   Genes: WP_020848591.1 or A7H1H_RS10415

84. diacylglycerol kinase (n-C14:0), EC 2.7.1.107
   1,2-Diacyl-sn-glycerol (ditetradecanoyl, n-C14:0) + ATP → ADP + H+ + 1,2-ditetradecanoyl-sn-glycerol 3-phosphate  (cytosol)
   Genes: A7H1H_RS08590 or WP_020848357.1

85. diacylglycerol kinase (n-C14:1), EC 2.7.1.107
   1,2-Diacyl-sn-glycerol (ditetradec-7-enoyl, n-C14:1) + ATP → ADP + H+ + 1,2-ditetradec-7-enoyl-sn-glycerol 3-phosphate  (cytosol)
   Genes: WP_020848357.1 or A7H1H_RS08590

86. CDP-diacylglycerol synthetase (n-C14:1), EC 2.7.7.41
   CTP + H+ + 1,2-ditetradec-7-enoyl-sn-glycerol 3-phosphate → CDP-1,2-ditetradec-7-enoylglycerol + Diphosphate  (cytosol)
   Genes: A7H1H_RS00825

87. Phosphatidylglycerol synthase (n-C14:1), EC 2.7.8.5
   CDP-1,2-ditetradec-7-enoylglycerol + Glycerol 3-phosphate → CMP + H+ + Phosphatidylglycerophosphate (ditetradec-7-enoyl, n-C14:1)  (cytosol)
   Genes: A7H1H_RS04320 or WP_020847719.1

88. phosphatidylglycerol phosphate phosphatase (n-C14:1), EC 3.1.3.27
   H2O + Phosphatidylglycerophosphate (ditetradec-7-enoyl, n-C14:1) → Phosphatidylglycerol (ditetradec-7-enoyl, n-C14:1) + phosphate  (cytosol)
   Genes: WP_020847197.1 or A7H1H_RS00625

89. Phosphatidylserine syntase (n-C14:1), EC 2.7.8.8
   CDP-1,2-ditetradec-7-enoylglycerol + L-serine → CMP + H+ + phosphatidylserine (ditetradec-7-enoyl, n-C14:1)  (cytosol)
   Genes: A7H1H_RS05615

90. Phosphatidylserine decarboxylase (n-C14:1), EC 4.1.1.65
   H+ + phosphatidylserine (ditetradec-7-enoyl, n-C14:1) → CO2 + phosphatidylethanolamine (ditetradec-7-enoyl, n-C14:1)  (cytosol)
   Genes: A7H1H_RS10415 or WP_020848591.1

91. diacylglycerol kinase (n-C16:0), EC 2.7.1.107
   1,2-Diacyl-sn-glycerol (dihexadecanoyl, n-C16:0) + ATP → ADP + H+ + 1,2-dihexadecanoyl-sn-glycerol 3-phosphate  (cytosol)
   Genes: A7H1H_RS08590 or WP_020848357.1

92. diacylglycerol kinase (n-C16:1), EC 2.7.1.107
   1,2-Diacyl-sn-glycerol (dihexadec-9-enoyl, n-C16:1) + ATP → ADP + H+ + 1,2-dihexadec-9-enoyl-sn-glycerol 3-phosphate  (cytosol)
   Genes: A7H1H_RS08590 or WP_020848357.1

93. CDP-diacylglycerol synthetase (n-C16:1), EC 2.7.7.41
   CTP + H+ + 1,2-dihexadec-9-enoyl-sn-glycerol 3-phosphate → CDP-1,2-dihexadec-9-enoylglycerol + Diphosphate  (cytosol)
   Genes: A7H1H_RS00825

94. Phosphatidylglycerol synthase (n-C16:1), EC 2.7.8.5
   CDP-1,2-dihexadec-9-enoylglycerol + Glycerol 3-phosphate → CMP + H+ + Phosphatidylglycerophosphate (dihexadec-9-enoyl, n-C16:1)  (cytosol)
   Genes: WP_020847719.1 or A7H1H_RS04320

95. phosphatidylglycerol phosphate phosphatase (n-C16:1), EC 3.1.3.27
   H2O + Phosphatidylglycerophosphate (dihexadec-9-enoyl, n-C16:1) → Phosphatidylglycerol (dihexadec-9-enoyl, n-C16:1) + phosphate  (cytosol)
   Genes: WP_020847197.1 or A7H1H_RS00625

96. Phosphatidylserine syntase (n-C16:1), EC 2.7.8.8
   CDP-1,2-dihexadec-9-enoylglycerol + L-serine → CMP + H+ + phosphatidylserine (dihexadec-9-enoyl, n-C16:1)  (cytosol)
   Genes: A7H1H_RS05615

97. Phosphatidylserine decarboxylase (n-C16:1), EC 4.1.1.65
   H+ + phosphatidylserine (dihexadec-9-enoyl, n-C16:1) → CO2 + phosphatidylethanolamine (dihexadec-9enoyl, n-C16:1)  (cytosol)
   Genes: WP_020848591.1 or A7H1H_RS10415

98. diacylglycerol kinase (n-C18:0), EC 2.7.1.107
   1,2-Diacyl-sn-glycerol (dioctadecanoyl, n-C18:0) + ATP → ADP + H+ + 1,2-dioctadecanoyl-sn-glycerol 3-phosphate  (cytosol)
   Genes: A7H1H_RS08590 or WP_020848357.1

99. diacylglycerol kinase (n-C18:1), EC 2.7.1.107
   1,2-Diacyl-sn-glycerol (dioctadec-11-enoyl, n-C18:1) + ATP → ADP + H+ + 1,2-dioctadec-11-enoyl-sn-glycerol 3-phosphate  (cytosol)
   Genes: A7H1H_RS08590 or WP_020848357.1

100. CDP-diacylglycerol synthetase (n-C18:1), EC 2.7.7.41
   CTP + H+ + 1,2-dioctadec-11-enoyl-sn-glycerol 3-phosphate → CDP-1,2-dioctadec-11-enoylglycerol + Diphosphate  (cytosol)
   Genes: A7H1H_RS00825

101. Phosphatidylglycerol synthase (n-C18:1), EC 2.7.8.5
   CDP-1,2-dioctadec-11-enoylglycerol + Glycerol 3-phosphate → CMP + H+ + Phosphatidylglycerophosphate (dioctadec-11-enoyl, n-C18:1)  (cytosol)
   Genes: WP_020847719.1 or A7H1H_RS04320

102. phosphatidylglycerol phosphate phosphatase (n-C18:1), EC 3.1.3.27
   H2O + Phosphatidylglycerophosphate (dioctadec-11-enoyl, n-C18:1) → Phosphatidylglycerol (dioctadec-11-enoyl, n-C18:1) + phosphate  (cytosol)
   Genes: WP_020847197.1 or A7H1H_RS00625

103. Phosphatidylserine syntase (n-C18:1), EC 2.7.8.8
   CDP-1,2-dioctadec-11-enoylglycerol + L-serine → CMP + H+ + phosphatidylserine (dioctadec-11-enoyl, n-C18:1)  (cytosol)
   Genes: A7H1H_RS05615

104. Phosphatidylserine decarboxylase (n-C18:1), EC 4.1.1.65
   H+ + phosphatidylserine (dioctadec-11-enoyl, n-C18:1) → CO2 + phosphatidylethanolamine (dioctadec-11-enoyl, n-C18:1)  (cytosol)
   Genes: A7H1H_RS10415 or WP_020848591.1

105. Ethanolamine-Phosphate Cytidylyltransferase, EC 2.7.7.14
   (2-Aminoethyl)phosphonate + CTP + H+ → CMP-2-aminoethylphosphonate + Diphosphate  (cytosol)
   Genes: A7H1H_RS10100 or A7H1H_RS10105

106. glycerol-3-phosphate acyltransferase (C12:0), EC 2.3.1.15
   Dodecanoyl-ACP (n-C12:0ACP) + Glycerol 3-phosphate → 1-acyl-sn-glycerol 3-phosphate(2-) + acyl carrier protein  (cytosol)
   Genes: WP_014469337.1 or (A7H1H_RS01455 and A7H1H_RS09655)

107. 1-tetradecanoyl-sn-glycerol 3-phosphate O-acyltransferase (n-C12:0), EC 2.3.1.51
   1-acyl-sn-glycerol 3-phosphate(2-) + Dodecanoyl-ACP (n-C12:0ACP) → acyl carrier protein + 1,2-didodecanoyl-sn-glycerol 3-phosphate  (cytosol)
   Genes: A7H1H_RS10075

108. glycerol-3-phosphate acyltransferase (C14:0), EC 2.3.1.15
   Glycerol 3-phosphate + Myristoyl-ACP (n-C14:0ACP) → 1-tetradecanoyl-sn-glycerol 3-phosphate + acyl carrier protein  (cytosol)
   Genes: WP_014469337.1 or (A7H1H_RS01455 and A7H1H_RS09655)

109. 1-tetradecanoyl-sn-glycerol 3-phosphate O-acyltransferase (n-C14:0), EC 2.3.1.51
   1-tetradecanoyl-sn-glycerol 3-phosphate + Myristoyl-ACP (n-C14:0ACP) → acyl carrier protein + 1,2-ditetradecanoyl-sn-glycerol 3-phosphate  (cytosol)
   Genes: A7H1H_RS10075

110. glycerol-3-phosphate acyltransferase (C14:1), EC 2.3.1.15
   Glycerol 3-phosphate + cis-tetradec-7-enoyl-[acyl-carrier protein] (n-C14:1) → 1-tetradec-7-enoyl-sn-glycerol 3-phosphate + acyl carrier protein  (cytosol)
   Genes: WP_014469337.1 or (A7H1H_RS01455 and A7H1H_RS09655)

111. 1-tetradec-7-enoyl-sn-glycerol 3-phosphate O-acyltransferase (n-C14:1), EC 2.3.1.51
   1-tetradec-7-enoyl-sn-glycerol 3-phosphate + cis-tetradec-7-enoyl-[acyl-carrier protein] (n-C14:1) → acyl carrier protein + 1,2-ditetradec-7-enoyl-sn-glycerol 3-phosphate  (cytosol)
   Genes: A7H1H_RS10075

112. glycerol-3-phosphate acyltransferase (C16:0), EC 2.3.1.15
   Glycerol 3-phosphate + Palmitoyl-ACP (n-C16:0ACP) → 1-hexadecanoyl-sn-glycerol 3-phosphate + acyl carrier protein  (cytosol)
   Genes: WP_014469337.1 or (A7H1H_RS09655 and A7H1H_RS01455)

113. 1-hexadecanoyl-sn-glycerol 3-phosphate O-acyltransferase (n-C16:0), EC 2.3.1.51
   1-hexadecanoyl-sn-glycerol 3-phosphate + Palmitoyl-ACP (n-C16:0ACP) → acyl carrier protein + 1,2-dihexadecanoyl-sn-glycerol 3-phosphate  (cytosol)
   Genes: A7H1H_RS10075

114. glycerol-3-phosphate acyltransferase (C16:1), EC 2.3.1.15
   Glycerol 3-phosphate + cis-hexadec-9-enoyl-[acyl-carrier protein] (n-C16:1) → 1-hexadec-9-enoyl-sn-glycerol 3-phosphate + acyl carrier protein  (cytosol)
   Genes: WP_014469337.1 or (A7H1H_RS09655 and A7H1H_RS01455)

115. 1-hexadec-7-enoyl-sn-glycerol 3-phosphate O-acyltransferase (n-C16:1), EC 2.3.1.51
   1-hexadec-9-enoyl-sn-glycerol 3-phosphate + cis-hexadec-9-enoyl-[acyl-carrier protein] (n-C16:1) → acyl carrier protein + 1,2-dihexadec-9-enoyl-sn-glycerol 3-phosphate  (cytosol)
   Genes: A7H1H_RS10075

116. glycerol-3-phosphate acyltransferase (C18:0), EC 2.3.1.15
   Glycerol 3-phosphate + Octadecanoyl-ACP (n-C18:0ACP) → 1-octadecanoyl-sn-glycerol 3-phosphate + acyl carrier protein  (cytosol)
   Genes: WP_014469337.1 or (A7H1H_RS09655 and A7H1H_RS01455)

117. 1-octadecanoyl-sn-glycerol 3-phosphate O-acyltransferase (n-C18:0), EC 2.3.1.51
   1-octadecanoyl-sn-glycerol 3-phosphate + Octadecanoyl-ACP (n-C18:0ACP) → acyl carrier protein + 1,2-dioctadecanoyl-sn-glycerol 3-phosphate  (cytosol)
   Genes: A7H1H_RS10075

118. glycerol-3-phosphate acyltransferase (C18:1), EC 2.3.1.15
   Glycerol 3-phosphate + cis-octadec-11-enoyl-[acyl-carrier protein] (n-C18:1) → 1-octadec-11-enoyl-sn-glycerol 3-phosphate + acyl carrier protein  (cytosol)
   Genes: WP_014469337.1 or (A7H1H_RS01455 and A7H1H_RS09655)

119. 1-octadec-7-enoyl-sn-glycerol 3-phosphate O-acyltransferase (n-C18:1), EC 2.3.1.51
   1-octadec-11-enoyl-sn-glycerol 3-phosphate + cis-octadec-11-enoyl-[acyl-carrier protein] (n-C18:1) → acyl carrier protein + 1,2-dioctadec-11-enoyl-sn-glycerol 3-phosphate  (cytosol)
   Genes: A7H1H_RS10075

120. Glycerol-3-Phosphate Dehydrogenase (NAD), EC 1.1.1.94
   Glycerol 3-phosphate + NAD+ ⇌ Dihydroxyacetone phosphate + H+ + NADH  (cytosol)
   Genes: A7H1H_RS00145 or A7H1H_RS00145

121. Alkaline Phosphatase, EC 3.1.3.1
   Dihydroxyacetone phosphate + H2O → glycerone + phosphate  (cytosol)
   Genes: A7H1H_RS05720 or WP_041644618.1

122. glycerol-3-phosphate dehydrogenase (NADP), EC 1.1.1.94
   Glycerol 3-phosphate + NADP+ → Dihydroxyacetone phosphate + H+ + NADPH  (cytosol)
   Genes: A7H1H_RS00145 or A7H1H_RS00145

123. glycerol-3-phosphate dehydrogenase (ubiquinone-8), EC 1.1.99.5
   Glycerol 3-phosphate + Ubiquinone-8 → Dihydroxyacetone phosphate + Ubiquinol-8  (cytosol)
   Genes: WP_020847131.1

124. glycerol 3 phosphate dehydrogenase FAD irreversible
   FAD + Glycerol 3-phosphate → Dihydroxyacetone phosphate + FADH2  (cytosol)
   Genes: WP_020847131.1

125. Phosphatidylcholine:Sterol O-Acyltransferase, EC 2.3.1.43
   cholesterol + Phosphatidylcholine → lysophosphatidylcholine + cholesterol ester  (cytosol)
   Genes: A7H1H_RS01265 or WP_004510308.1

126. Lysolecithin 2,3-acylmutase
   2-Acyl-Sn-Glycero-3-Phosphocholine ⇌ lysophosphatidylcholine  (cytosol)
   Genes: WP_020847170.1 or A7H1H_RS04035 or A7H1H_RS00420 or A7H1H_RS08330

127. anteisoheptadecanoyl-Diacylglycerol kinase, EC 2.7.1.107
   1,2-Dianteisoheptadecanoyl-sn-glycerol + ATP → ADP + H+ + 1,2-dianteisoheptadecanoyl-sn-glycerol 3-phosphate (14-methyl-hexadecanoyl, anteiso-C17)  (cytosol)
   Genes: A7H1H_RS08590 or WP_020848357.1

128. anteisopentadecanoyl-Diacylglycerol kinase, EC 2.7.1.107
   1,2-Dianteisopentadecanoyl-sn-glycerol + ATP → ADP + H+ + 1,2-dianteisopentadecanoyl-sn-glycerol 3-phosphate (12-methyl-tetradecanoyl, anteiso-C15)  (cytosol)
   Genes: A7H1H_RS08590 or WP_020848357.1

129. isoheptadecanoyl-Diacylglycerol kinase, EC 2.7.1.107
   1,2-Diisoheptadecanoyl-sn-glycerol + ATP → ADP + H+ + 1,2-diisoheptadecanoyl-sn-glycerol 3-phosphate (15-methyl-hexadecanoyl, iso-C17)  (cytosol)
   Genes: A7H1H_RS08590 or WP_020848357.1

130. isohexadecanoyl-Diacylglycerol kinase, EC 2.7.1.107
   1,2-Diisohexadecanoyl-sn-glycerol + ATP → ADP + H+ + 1,2-diisohexadecanoyl-sn-glycerol 3-phosphate (14-methyl-pentadecanoyl, iso-C16)  (cytosol)
   Genes: WP_020848357.1 or A7H1H_RS08590

131. isopentadecanoyl-Diacylglycerol kinase, EC 2.7.1.107
   1,2-Diisopentadecanoyl-sn-glycerol + ATP → ADP + H+ + 1,2-diisopentadecanoyl-sn-glycerol 3-phosphate (13-methyl-tetradecanoyl, iso-C15)  (cytosol)
   Genes: A7H1H_RS08590 or WP_020848357.1

132. isotetradecanoyl-Diacylglycerol kinase, EC 2.7.1.107
   1,2-Diisotetradecanoyl-sn-glycerol + ATP → ADP + H+ + 1,2-diisotetradecanoyl-sn-glycerol 3-phosphate (12-methyl-tridecanoyl, iso-C14)  (cytosol)
   Genes: WP_020848357.1 or A7H1H_RS08590

133. Phosphoethanolamine Cytidyltransferase, EC 2.7.7.14
   CTP + O-phosphonatoethanaminium(1-) + H+ → CDP-ethanolamine(1-) + Diphosphate  (cytosol)
   Genes: A7H1H_RS10105 or A7H1H_RS10100

134. Alkyl Acylglycerol Phosphoethanolamine Transferase
   1-alkyl 2-acylglycerol + CDP-ethanolamine(1-) + H+ → 1-alkyl 2-acylglycerol 3-phosphoethanolamine + CMP + H2O  (cytosol)
   Genes: A7H1H_RS08960 or WP_004511264.1

135. S-Adenosyl-L-Methionine:Ethanolamine-Phosphate N-Methyltransferase, EC 2.1.1.103
   S-Adenosyl-L-methionine + O-phosphonatoethanaminium(1-) ⇌ N-methylethanolaminium phosphate(1-) + S-Adenosyl-L-homocysteine + H+  (cytosol)
   Genes: WP_020847352.1

136. CTP:N-methylethanolamine-phosphate cytidylyltransferase
   N-methylethanolaminium phosphate(1-) + CTP + H+ ⇌ CDP-N-methylethanolamine + Diphosphate  (cytosol)
   Genes: WP_020848649.1 or A7H1H_RS10785 or A7H1H_RS00615

Subsystem: Glycerophospholipid metabolism